output_orthofinder_from_ec042 (PaulineGHG/aucomana): glyoxylate assimilation
Organism: an organism or community that the file does not name
3 reactions and 5 genes.

reaction | equation | compartment | EC | gene rule | PMID
carbonic anhydrase 2 | hydrogencarbonate + H+ <=> CO2 + H2O | cytosol | - | SF0123 | -
biotin carboxylase (acetyl-CoA carboxylase subunit A) | a [biotin carboxyl-carrier-protein dimer]-N6-biotinyl-L-lysine + hydrogencarbonate + ATP => phosphate + a [carboxyl-carrier protein dimer]-N6-carboxybiotinyl-L-lysine + ADP + H+ | cytosol | - | SF3294 | -
acetyl-coenzyme A carboxylase carboxyl transferase subunit alpha | acetyl-CoA + a [carboxyl-carrier protein dimer]-N6-carboxybiotinyl-L-lysine => malonyl-CoA + a [biotin carboxyl-carrier-protein dimer]-N6-biotinyl-L-lysine | cytosol | - | (SF2395) or (SF2392) or (SF0175) or (SF3294) | -